One subsystem of Lactobacillus paracasei strain 525_LPAR (Tjmoutinho/Lactobacillus), a genome-scale metabolic model of Lacticaseibacillus paracasei: 6 reactions and 1 gene.
The model file names no subsystems; reactions are grouped by the subsystem or pathway that their identifiers have in BiGG, VMH, KEGG or MetaCyc, so a group may be only a fragment of its pathway.

1. Hexanoyl-CoA:acetyl-CoA C-acyltransferase, EC 2.3.1.16
   Acetyl-CoA + Hexanoyl-CoA <-> CoA + 3-Oxooctanoyl-CoA  (cytosol)
   Genes: 1597_._26_._peg_._1120

2. Octanoyl-CoA:acetyl-CoA C-acyltransferase, EC 2.3.1.16
   Acetyl-CoA + Octanoyl-CoA <-> CoA + 3-Oxodecanoyl-CoA  (cytosol)
   Genes: 1597_._26_._peg_._1120

3. myristoyl-CoA:acetylCoA C-myristoyltransferase, EC 2.3.1.155, 2.3.1.16
   Acetyl-CoA + Myristoyl-CoA <-> CoA + 3-Oxopalmitoyl-CoA  (cytosol)
   Genes: 1597_._26_._peg_._1120

4. Decanoyl-CoA:acetyl-CoA C-acyltransferase, EC 2.3.1.16
   Acetyl-CoA + Decanoyl-CoA <-> CoA + 3-Oxododecanoyl-CoA  (cytosol)
   Genes: 1597_._26_._peg_._1120

5. butanoyl-CoA:acetyl-CoA C-butanoyltransferase, EC 2.3.1.16, 2.3.1.9
   Acetyl-CoA + Butyryl-CoA <-> CoA + 3-Oxohexanoyl-CoA  (cytosol)
   Genes: 1597_._26_._peg_._1120 or 1597_._26_._peg_._1120

6. Lauroyl-CoA:acetyl-CoA C-acyltransferase, EC 2.3.1.16
   Acetyl-CoA + Lauroyl-CoA <-> CoA + 3-Oxotetradecanoyl-CoA  (cytosol)
   Genes: 1597_._26_._peg_._1120

Subsystem: Fatty acid elongation